548480.3.PATRIC.KEGGprot.bhi (csbl/cdifficile_diet_interactions): Amino sugar and nucleotide sugar metabolism
Organism: an organism or community that the file does not name
11 reactions and 11 genes.
The model file names no subsystems; reactions are grouped by the subsystem or pathway that their identifiers have in BiGG, VMH, KEGG or MetaCyc, so a group may be only a fragment of its pathway.
Identifiers like otr:OTERR_15160 are KEGG genes, often of other species, which seem to stand in for this genome's matching genes.

1. Udp-4-Deoxy-4-Formamido-L-Arabinose:Undecaprenyl-Phosphate 4-Deoxy-4-Formamido-L-Arabinosyltransferase (rxn07476_c), EC 2.4.2.-, 2.7.8.30
   Undecaprenylphosphate + UDP-L-Ara4FN + H+ <-> Undecaprenyl phosphate alpha-L-Ara4FN + UDP  (cytosol)
   Genes: otr:OTERR_15160

2. UDP-N-acetylmuramate:NADP+ oxidoreductase (rxn02285_c), EC 1.1.1.158, 1.3.1.98
   UDP-MurNAc + NADP <-> NADPH + H+ + UDP-N-acetylglucosamine enolpyruvate  (cytosol)
   Genes: blf:BLIF_1768

3. UDP-N-acetylmuramate:NADP+ oxidoreductase (rxn02284_c), EC 1.1.1.158, 1.3.1.98
   UDP-MurNAc + NAD <-> NADH + H+ + UDP-N-acetylglucosamine enolpyruvate  (cytosol)
   Genes: blf:BLIF_1768

4. chitobiose N-acetylglucosaminohydrolase (rxn15005_c), EC 3.2.1.52
   Chitobiose + H2O <-> 2 N-Acetyl-beta-D-glucosamine  (cytosol)
   Genes: acel:acsn021_26320 or blb:BBMN68_777 or vig:BKP57_05100

5. Phosphoenolpyruvate:Udp-N-Acetyl-D-Glucosamine 1-Carboxyvinyl-Transferase (rxn00461_c), EC 2.5.1.7
   Phosphoenolpyruvate + UDP-N-acetylglucosamine -> UDP-N-acetylglucosamine enolpyruvate + Phosphate  (cytosol)
   Genes: blo:BL1267

6. Glucosamine-Phosphate N-Acetyltransferase (rxn33205_c), EC 2.3.1.4
   D-Glucosamine phosphate + Acetyl-CoA -> N-Acetyl-D-glucosamine 6-phosphate + CoA + H+  (cytosol)
   Genes: nid:NPIRD3C_1736

7. N-Acetyl-D-glucosamine-6-phosphate amidohydrolase (rxn01484_c), EC 3.5.1.25
   H2O + N-Acetyl-D-glucosamine 6-phosphate <-> Acetate + D-Glucosamine phosphate  (cytosol)
   Genes: blk:BLNIAS_01023

8. D-Glucosamine-6-Phosphate Aminohydrolase (Ketol Isomerizing) (rxn15061_c), EC 3.5.99.6
   H2O + D-Glucosamine phosphate <-> NH3 + 6-O-phosphonato-beta-D-fructofuranose  (cytosol)
   Genes: blo:BL1343

9. Phosphoglucosamine Mutase (rxn32450_c), EC 5.4.2.10
   D-Glucosamine phosphate <-> D-Glucosamine1-phosphate  (cytosol)
   Genes: blo:BL1187

10. Glucosamine-1-Phosphate N-Acetyltransferase (rxn30020_c), EC 2.3.1.157
   D-Glucosamine1-phosphate + Acetyl-CoA -> CoA + H+ + N-Acetyl-D-glucosamine1-phosphate  (cytosol)
   Genes: blj:BLD_0718

11. Udp-N-Acetylglucosamine Diphosphorylase (rxn30068_c), EC 2.7.7.23
   N-Acetyl-D-glucosamine1-phosphate + UTP <-> PPi + UDP-N-acetylglucosamine  (cytosol)
   Genes: blj:BLD_0718